One subsystem of Path2Models BMID000000142472, a genome-scale metabolic model of Chlamydia trachomatis E/SotonE8: 1 reaction and 1 gene.
The model assigns no subsystems; reactions are grouped by the KEGG pathway of their KEGG reaction, so a group may be only a fragment of its pathway. Arrows are two-way because the pipeline did not curate directions.

1. Toluene,NADPH:oxogen oxidoreductase (3-hydroxylating), EC 1.14.13.-
   H2O + 3-phenylphenol + NADP(+) <-> H(+) + dioxygen + NADPH + toluene  (intracellular)
   Genes: SOTONE8_00635

Subsystem: Toluene degradation